SRR9220590.asm1 (Gibbons-Lab/2021_microbiome_course_data): Lipids
Organism: an organism or community that the file does not name
3 reactions and 5 genes.
The model file names no subsystems; reactions are grouped by the subsystem or pathway that their identifiers have in BiGG, VMH, KEGG or MetaCyc, so a group may be only a fragment of its pathway.

- 2-Methylprop-2-enoyl-CoA + H2O + H+ <=> S 3 Hydroxyisobutyryl CoA C25H38N7O18P3S in the cytosol. Enoyl CoA hydratase  bacterial (EC 4.2.1.17), no gene assigned.
- 3-Hydroxy-2-methylpropanoate + NAD+ => H+ + S Methylmalonate semialdehyde + NADH in the cytosol. 3 hydroxyacyl CoA dehydrogenase, no gene assigned.
- Acetyl-CoA + 17 H+ + 6 Malonyl CoA + 12 NADPH => 6 CO2 + 7 CoA + 5 H2O + 12 NADP+ + Tetradecanoate (n-C14:0) in the cytosol. B-ketoacyl synthetase (n-C14:0) (EC 2.3.1.41), encoded by (k141_4_61 and k141_4_62 and k141_4_63 and k141_4_66) or (k141_4_59 and k141_4_61 and k141_4_62 and k141_4_63 and k141_4_66).